Retinol metabolism in Pseudomonas syringae pv. syringae (strain B728a)
Subsystem of Path2Models BMID000000140714, a genome-scale metabolic model of Pseudomonas syringae pv. syringae (strain B728a). It holds 3 reactions and 5 genes.
The model assigns no subsystems; reactions are grouped by the KEGG pathway of their KEGG reaction, so a group may be only a fragment of its pathway. Arrows are two-way because the pipeline did not curate directions.

1. retinol:NAD+ oxidoreductase (MNXR4592_i), EC 1.1.1.1, 1.1.1.105
   H(+) + NADH(2-) + retinal <-> all-trans-retinol + NAD(+)  (intracellular)
   Genes: Psyr_1367 or Psyr_2956

2. retinol: NADP+ oxidoreductase (MNXR4593_i), EC 1.1.1.-, 1.1.1.105, 1.1.1.300
   H(+) + retinal + NADPH <-> all-trans-retinol + NADP(+)  (intracellular)
   Genes: Psyr_1367 or Psyr_2956

3. retinyl-palmitate palmitohydrolase (MNXR6164_i), EC 3.1.1.-, 3.1.1.1, 3.1.1.13, 3.1.1.21, 3.1.1.3, 3.1.1.64
   H2O + all-trans-retinyl palmitate <-> H(+) + palmitate + all-trans-retinol  (intracellular)
   Genes: MetaCyc_GJ94_2999_MONOMER or MetaCyc_GJ94_1090_MONOMER or MetaCyc_GJ94_1388_MONOMER